Path2Models BMID000000140876: Carbon fixation pathways in prokaryotes
Organism: Amycolatopsis mediterranei S699
34 reactions and 98 genes.
The model assigns no subsystems; reactions are grouped by the KEGG pathway of their KEGG reaction, so a group may be only a fragment of its pathway. Arrows are two-way because the pipeline did not curate directions.

- ADP + phosphate + succinyl-CoA(5-) <=> CoA + succinate(2-) + ATP in the intracellular. Succinate:CoA ligase (ADP-forming) (EC 6.2.1.4, 6.2.1.5), encoded by sucC [RAM_04100] or sucD [RAM_04105] or sucD [RAM_23265] or sucC [RAM_23270].
- H(+) + succinate(2-) + FAD <=> H(+) + FADH2 + fumarate(2-) in the intracellular. Succinate:(acceptor) oxidoreductase (EC 1.3.5.1, 1.3.99.1), encoded by RAM_RS04315 [RAM_04335] or sdhA [RAM_04340] or RAM_RS04325 [RAM_04345] or sdhC [RAM_04350] or RAM_RS11870 [RAM_11965] or RAM_RS11875 [RAM_11970] or RAM_RS16210 [RAM_16365] or RAM_RS16215 [RAM_16370] or RAM_RS16220 [RAM_16375].
- H2O + fumarate(2-) <=> (S)-malate in the intracellular. (S)-malate hydro-lyase (fumarate-forming) (EC 4.2.1.2), encoded by RAM_RS12935 [RAM_13045] or RAM_RS36640 [RAM_37385] or RAM_RS36645 [RAM_37390] or RAM_RS40595 [RAM_41425].
- H(+) + NADH(2-) + oxaloacetate <=> NAD(+) + (S)-malate in the intracellular. (S)-malate:NAD+ oxidoreductase (EC 1.1.1.299, 1.1.1.37, 1.1.1.38), encoded by RAM_RS23290 [RAM_23625].
- succinyl-CoA(5-) + (S)-malate <=> (S)-malyl-CoA + succinate(2-) in the intracellular. succinyl-CoA:malate CoA-transferase (EC 2.8.3.-), encoded by sucC [RAM_04100] or sucD [RAM_04105] or sucD [RAM_23265] or sucC [RAM_23270].
- acetyl-CoA(4-) + glyoxylate <=> (S)-malyl-CoA in the intracellular. (3S)-3-carboxy-3-hydroxypropanoyl-CoA glyoxylate-lyase (acetyl-CoA-forming) (EC 4.1.3.24), encoded by RAM_RS00400 [RAM_00395].
- H(+) + NADH(2-) + acetoacetyl-CoA(4-) <=> (S)-3-hydroxybutanoyl-CoA(4-) + NAD(+) in the intracellular. (S)-3-Hydroxybutanoyl-CoA:NAD+ oxidoreductase (EC 1.1.1.157, 1.1.1.211, 1.1.1.35), encoded by RAM_RS39750 [RAM_40560] or RAM_RS20410 [RAM_20695] or RAM_RS23900 [RAM_24255] or RAM_RS36650 [RAM_37395] or RAM_RS38990 [RAM_39790] or RAM_RS44995 [RAM_45845] or RAM_RS45435 [RAM_46290].
- H2O + crotonoyl-CoA(4-) <=> (S)-3-hydroxybutanoyl-CoA(4-) in the intracellular. (S)-3-Hydroxybutanoyl-CoA hydro-lyase (EC 4.2.1.-, 4.2.1.116, 4.2.1.17, 4.2.1.55), encoded by RAM_RS02760 [RAM_02780] or RAM_RS08145 [RAM_08195] or RAM_RS12510 [RAM_12615] or RAM_RS12890 [RAM_13000] or RAM_RS16985 [RAM_17180] or RAM_RS17030 [RAM_17225] or RAM_RS19385 [RAM_19640] or RAM_RS19420 [RAM_19675] or RAM_RS25065 [RAM_25440] or RAM_RS32015 [RAM_32645] or RAM_RS36090 [RAM_36825] or RAM_RS36245 [RAM_36980] or RAM_RS39750 [RAM_40560] or RAM_RS19415 [RAM_19670].
- H(+) + NADH(2-) + (6R)-5,10-methylenetetrahydrofolate <=> 5-methyltetrahydrofolate(2-) + NAD(+) in the intracellular. 5-methyltetrahydrofolate:NAD+ oxidoreductase (EC 1.5.1.20), encoded by RAM_RS11740 [RAM_11840].
- H2O + cis-aconitate(3-) <=> isocitrate(3-) in the intracellular. isocitrate hydro-lyase (cis-aconitate-forming) (EC 4.2.1.3), encoded by RAM_RS24850 [RAM_25225].
- CO(2) + 2-oxoglutarate + NADPH <=> NADP(+) + isocitrate(3-) in the intracellular. Isocitrate:NADP+ oxidoreductase (decarboxylating) (EC 1.1.1.42), encoded by RAM_RS04235 [RAM_04255].
- H(+) + 3-oxopropanoate + NADPH <=> NADP(+) + 3-hydroxypropanoate in the intracellular. 3-hydroxypropionate:NADP+ oxidoreductase (EC 1.1.1.-, 1.1.1.298), encoded by RAM_RS34700 [RAM_35405] or RAM_RS26740 [RAM_27140].
- H(+) + malonyl-CoA(5-) + NADPH <=> CoA + 3-oxopropanoate + NADP(+) in the intracellular. 3-oxopropanoate:NADP+ oxidoreductase (CoA-malonylating) (EC 1.2.1.-, 1.2.1.18, 1.2.1.75), encoded by RAM_RS15345 [RAM_15490] or RAM_RS33360 [RAM_34045].
- (6R)-5,10-methylenetetrahydrofolate + NADP(+) <=> (6R)-5,10-methenyltetrahydrofolate + NADPH in the intracellular. 5,10-methylenetetrahydrofolate:NADP+ oxidoreductase (EC 1.5.1.5), encoded by RAM_RS04165 [RAM_04185].
- H2O + (6R)-5,10-methenyltetrahydrofolate <=> H(+) + 10-formyltetrahydrofolate(2-) in the intracellular. 5,10-Methenyltetrahydrofolate 5-hydrolase (decyclizing) (EC 3.5.4.9, 6.3.4.3), encoded by RAM_RS04165 [RAM_04185].
- ATP + formate + (6S)-5,6,7,8-tetrahydrofolate <=> 10-formyltetrahydrofolate(2-) + ADP + phosphate in the intracellular. Formate:tetrahydrofolate ligase (ADP-forming) (EC 3.5.4.9, 6.3.4.3), encoded by purN [RAM_04120] or purH [RAM_04125].
- formate + NADP(+) <=> CO(2) + NADPH in the intracellular. formate:NADP+ oxidoreductase (EC 1.2.1.2, 1.2.1.43), encoded by RAM_RS16130 [RAM_16285] or fdh [RAM_16290] or RAM_16295 or RAM_RS22975 [RAM_23305] or fdh [RAM_29325] or RAM_RS28840 [RAM_29330].
- 2 H(+) + CO(2) + 2 reduced ferredoxin + succinyl-CoA(5-) <=> CoA + 2 oxidized ferredoxin + 2-oxoglutarate in the intracellular. 2-oxoglutarate:ferredoxin oxidoreductase (decarboxylating) (EC 1.2.7.3), encoded by RAM_RS02750 [RAM_02770] or RAM_RS02755 [RAM_02775] or RAM_RS04665 [RAM_04690] or RAM_RS10565 [RAM_10650] or sucB [RAM_11045] or lpdA [RAM_11050] or lpdA [RAM_35575].
- H(+) + CO(2) + reduced ferredoxin + acetyl-CoA(4-) <=> CoA + oxidized ferredoxin + pyruvate in the intracellular. pyruvate:ferredoxin 2-oxidoreductase (CoA-acetylating) (EC 1.2.7.-, 1.2.7.1), encoded by RAM_RS04665 [RAM_04690] or RAM_RS10015 [RAM_10070] or RAM_RS10565 [RAM_10650] or aceE [RAM_10740] or lpdA [RAM_11050] or lpdA [RAM_35575] or RAM_RS38120 [RAM_38890] or RAM_RS38125 [RAM_38895] or pdhA [RAM_38900] or pdhA [RAM_47265] or RAM_RS46405 [RAM_47270] or RAM_RS46410 [RAM_47275].
- pyruvate + ATP + bicarbonate <=> H(+) + oxaloacetate + ADP + phosphate in the intracellular. Pyruvate:carbon-dioxide ligase (ADP-forming) (EC 6.4.1.1), encoded by RAM_RS08890 [RAM_08940].
- CoA + citrate + ATP <=> acetyl-CoA(4-) + oxaloacetate + ADP + phosphate in the intracellular. acetyl-CoA:oxaloacetate C-acetyltransferase [(pro-S)-carboxymethyl-forming, ADP-phosphorylating] (EC 2.3.3.8, 4.1.3.6), encoded by RAM_RS24340 [RAM_24705] or RAM_RS42430 [RAM_43260] or RAM_RS42555 [RAM_43385] or RAM_RS00395 [RAM_00390] or RAM_RS35890 [RAM_36625].
- diphosphate(3-) + AMP + acetyl-CoA(4-) <=> CoA + acetate + ATP in the intracellular. Acetate:CoA ligase (AMP-forming) (EC 6.2.1.1), encoded by RAM_RS25060 [RAM_25435] or RAM_RS26820 [RAM_27210] or acs [RAM_45240].
- acetyl phosphate(2-) + ADP <=> acetate + ATP in the intracellular. ATP:acetate phosphotransferase (EC 2.7.2.1, 2.7.2.15), encoded by RAM_RS27470 [RAM_27880] or RAM_RS33055 [RAM_33725].
- CoA + acetoacetyl-CoA(4-) <=> 2 acetyl-CoA(4-) in the intracellular. Acetyl-CoA:acetyl-CoA C-acetyltransferase (EC 2.3.1.16, 2.3.1.9), encoded by RAM_RS07970 [RAM_08015] or RAM_RS12850 [RAM_12960] or RAM_RS12875 [RAM_12985] or RAM_RS17010 [RAM_17205] or RAM_RS19285 [RAM_19540] or RAM_RS34965 [RAM_35680] or RAM_RS36250 [RAM_36985] or RAM_RS39755 [RAM_40565] or RAM_RS40825 [RAM_41655] or RAM_RS46490 [RAM_47360].
- H(+) + malonyl-CoA(5-) + ADP + phosphate <=> acetyl-CoA(4-) + ATP + bicarbonate in the intracellular. Acetyl-CoA:carbon-dioxide ligase (ADP-forming) (EC 6.4.1.2), encoded by RAM_RS03795 [RAM_03800] or RAM_RS04735 [RAM_04760] or RAM_RS39895 [RAM_40715].
- H(+) + (S)-methylmalonyl-CoA(5-) + ADP + phosphate <=> ATP + bicarbonate + propionyl-CoA(4-) in the intracellular. Propanoyl-CoA:carbon-dioxide ligase (ADP-forming) (EC 6.4.1.3), encoded by RAM_RS04795 [RAM_04820] or RAM_RS14555 [RAM_14680].
- glyoxylate + propionyl-CoA(4-) <=> (2R,3S)-β-methylmalyl-CoA in the intracellular. L-erythro-3-Methylmalyl-CoA glyoxylate-lyase (propanoyl-CoA-forming) (EC 4.1.3.24), encoded by RAM_RS00400 [RAM_00395].
- acetyl-CoA(4-) + pyruvate <=> (3S)-citramalyl-CoA(5-) in the intracellular. (3S)-citramalyl-CoA pyruvate-lyase (acetyl-CoA-forming) (EC 4.1.3.22, 4.1.3.24, 4.1.3.25), encoded by RAM_RS00400 [RAM_00395].
- H(+) + oxaloacetate + phosphate <=> CO(2) + H2O + phosphoenolpyruvate in the intracellular. phosphate:oxaloacetate carboxy-lyase (adding phosphate;phosphoenolpyruvate-forming) (EC 4.1.1.31), encoded by RAM_RS46580 [RAM_47455].
- H2O + pyruvate + ATP <=> 2 H(+) + AMP + phosphoenolpyruvate + phosphate in the intracellular. ATP:pyruvate,water phosphotransferase (EC 2.7.9.2), encoded by RAM_RS27240 [RAM_27645] or pyk [RAM_12555].
- H2O + cis-aconitate(3-) <=> citrate in the intracellular. citrate hydro-lyase (cis-aconitate-forming) (EC 4.2.1.3, 4.2.1.4), encoded by RAM_RS24850 [RAM_25225].
- succinyl-CoA(5-) <=> (R)-methylmalonyl-CoA(5-) in the intracellular. (R)-Methylmalonyl-CoA CoA-carbonylmutase (EC 5.4.99.2), encoded by RAM_RS04630 [RAM_04655] or scpA [RAM_04660] or icmF [RAM_12700].
- (R)-methylmalonyl-CoA(5-) <=> (S)-methylmalonyl-CoA(5-) in the intracellular. Methylmalonyl-CoA epimerase (EC 5.1.99.1), encoded by mce [RAM_08010].
- H2O + acryloyl-CoA(4-) <=> 3-hydroxypropanoyl-CoA(4-) in the intracellular. 3-Hydroxypropionyl-CoA hydro-lyase (EC 4.2.1.116, 4.2.1.17), encoded by RAM_RS02760 [RAM_02780] or RAM_RS08145 [RAM_08195] or RAM_RS12510 [RAM_12615] or RAM_RS12890 [RAM_13000] or RAM_RS16985 [RAM_17180] or RAM_RS17030 [RAM_17225] or RAM_RS19385 [RAM_19640] or RAM_RS19420 [RAM_19675] or RAM_RS25065 [RAM_25440] or RAM_RS32015 [RAM_32645] or RAM_RS36090 [RAM_36825] or RAM_RS36245 [RAM_36980] or RAM_RS39750 [RAM_40560].

Genes: RAM_RS25060, RAM_RS26820, acs, RAM_RS02750, RAM_RS02755, RAM_RS04665, RAM_RS10565, sucB, lpdA, sucC, sucD, RAM_RS12935, RAM_RS36640, RAM_RS36645, RAM_RS40595, RAM_RS24850, RAM_RS23290, RAM_RS08890, RAM_RS39750, RAM_RS20410, RAM_RS23900, RAM_RS36650, RAM_RS38990, RAM_RS44995, RAM_RS45435, RAM_RS02760, RAM_RS08145, RAM_RS12510, RAM_RS12890, RAM_RS16985, RAM_RS17030, RAM_RS19385, RAM_RS19420, RAM_RS25065, RAM_RS32015, RAM_RS36090, RAM_RS36245, RAM_RS19415, RAM_RS07970, RAM_RS12850, RAM_RS12875, RAM_RS17010, RAM_RS19285, RAM_RS34965, RAM_RS36250, RAM_RS39755, RAM_RS40825, RAM_RS46490, RAM_RS34700, RAM_RS26740, RAM_RS04630, scpA, icmF, mce, RAM_RS04795, RAM_RS14555, RAM_RS27470, RAM_RS33055, RAM_RS04235, RAM_RS27240, pyk, RAM_RS03795, RAM_RS04735, RAM_RS39895, RAM_RS00400, RAM_RS15345, RAM_RS33360, RAM_RS04315, sdhA, RAM_RS04325, sdhC, RAM_RS11870, RAM_RS11875, RAM_RS16210, RAM_RS16215, RAM_RS16220, RAM_RS11740, RAM_RS04165, purN, purH, RAM_RS10015, aceE, RAM_RS38120, RAM_RS38125, pdhA, RAM_RS46405, RAM_RS46410, RAM_RS24340, RAM_RS42430, RAM_RS42555, RAM_RS00395, RAM_RS35890, RAM_RS46580, RAM_RS16130, fdh, RAM_16295, RAM_RS22975, RAM_RS28840